One subsystem of AGORA2 Shigella flexneri 2a str 2457T, a genome-scale metabolic model of Shigella flexneri 2a str 2457T, version 2.01: 1051 reactions (part 4 of 5).

- Ketoprofen (2-(3-Benzoylphenyl)Propionic Acid) [cytosol] → Ketoprofen (2-(3-Benzoylphenyl)Propionic Acid) [periplasm]. beta-glucuronidase reaction product export Ketoprofen (2-(3-Benzoylphenyl)Propionic Acid), periplasmatic, no gene assigned.
- Ketoprofen (2-(3-Benzoylphenyl)Propionic Acid) [extracellular space] ⇌ Ketoprofen (2-(3-Benzoylphenyl)Propionic Acid) [periplasm]. Ketoprofen (2-(3-Benzoylphenyl)Propionic Acid) diffusion extracellular to periplasm, no gene assigned.
- potassium [extracellular space] ⇌ potassium [periplasm]. potassium diffusion extracellular to periplasm, no gene assigned.
- potassium [periplasm] ⇌ potassium [cytosol]. potassium transport via uniport reversible (facilitated diffusion), periplasmatic, no gene assigned.
- H+ [periplasm] + potassium [cytosol] → H+ [cytosol] + potassium [periplasm]. potassium proton antiporter irreversible, periplasmatic, no gene assigned.
- Lactulose [extracellular space] ⇌ Lactulose [periplasm]. Lactulose diffusion extracellular to periplasm, no gene assigned.
- H+ [periplasm] + Lactulose [periplasm] ⇌ H+ [cytosol] + Lactulose [cytosol]. Lactulose transport via proton symport, periplasmatic, no gene assigned.
- D-lactate [extracellular space] ⇌ D-lactate [periplasm]. D-lactate diffusion extracellular to periplasm, no gene assigned.
- H+ [periplasm] + D-lactate [periplasm] ⇌ H+ [cytosol] + D-lactate [cytosol]. D-Lactate Transport via Proton Symport, periplasmatic, no gene assigned.
- L-lactate [extracellular space] ⇌ L-lactate [periplasm]. L-lactate diffusion extracellular to periplasm, no gene assigned.
- H+ [periplasm] + L-lactate [periplasm] ⇌ H+ [cytosol] + L-lactate [cytosol]. L-Lactate Reversible Transport via Proton Symport, periplasmatic, no gene assigned.
- L-cysteate(1-) [extracellular space] ⇌ L-cysteate(1-) [periplasm]. L-cysteate(1-) diffusion extracellular to periplasm, no gene assigned.
- L-cysteate(1-) [periplasm] + ATP [cytosol] + H2O [cytosol] → L-cysteate(1-) [cytosol] + ADP [cytosol] + H+ [cytosol] + phosphate [cytosol]. L-cysteate transport via ABC system, periplasmatic, no gene assigned.
- L-leucine [extracellular space] ⇌ L-leucine [periplasm]. L-leucine diffusion extracellular to periplasm, no gene assigned.
- ATP [cytosol] + H2O [cytosol] + L-leucine [periplasm] → ADP [cytosol] + H+ [cytosol] + L-leucine [cytosol] + phosphate [cytosol]. L-leucine transport via ABC system, periplasmatic, no gene assigned.
- H+ [periplasm] + L-leucine [periplasm] ⇌ H+ [cytosol] + L-leucine [cytosol]. L-leucine reversible transport via proton symport, periplasmatic, no gene assigned.
- Losartan-E3174/ losartan-M6 [cytosol] → Losartan-E3174/ losartan-M6 [periplasm]. beta-glucuronidase reaction product export Losartan-E3174/ losartan-M6, periplasmatic, no gene assigned.
- Losartan-E3174/ losartan-M6 [extracellular space] ⇌ Losartan-E3174/ losartan-M6 [periplasm]. Losartan-E3174/ losartan-M6 diffusion extracellular to periplasm, no gene assigned.
- Losartan-N1-glucuronide [extracellular space] ⇌ Losartan-N1-glucuronide [periplasm]. Losartan-N1-glucuronide diffusion extracellular to periplasm, no gene assigned.
- H+ [periplasm] + Losartan-N1-glucuronide [periplasm] → H+ [cytosol] + Losartan-N1-glucuronide [cytosol]. Glucuronate transport in via proton symport Losartan-N1-glucuronide, periplasmatic, no gene assigned.
- Losartan-M4 (glucuronide derivative) [extracellular space] ⇌ Losartan-M4 (glucuronide derivative) [periplasm]. Losartan-M4 (glucuronide derivative) diffusion extracellular to periplasm, no gene assigned.
- H+ [periplasm] + Losartan-M4 (glucuronide derivative) [periplasm] → H+ [cytosol] + Losartan-M4 (glucuronide derivative) [cytosol]. Glucuronate transport in via proton symport Losartan-M4 (glucuronide derivative), periplasmatic, no gene assigned.
- Losartan-N2-glucuronide / Losartan-M7 [extracellular space] ⇌ Losartan-N2-glucuronide / Losartan-M7 [periplasm]. Losartan-N2-glucuronide / Losartan-M7 diffusion extracellular to periplasm, no gene assigned.
- H+ [periplasm] + Losartan-N2-glucuronide / Losartan-M7 [periplasm] → H+ [cytosol] + Losartan-N2-glucuronide / Losartan-M7 [cytosol]. Glucuronate transport in via proton symport Losartan-N2-glucuronide / Losartan-M7, periplasmatic, no gene assigned.
- Losartan [cytosol] → Losartan [periplasm]. beta-glucuronidase reaction product export Losartan, periplasmatic, no gene assigned.
- Losartan [extracellular space] ⇌ Losartan [periplasm]. Losartan diffusion extracellular to periplasm, no gene assigned.
- L-lysine [extracellular space] ⇌ L-lysine [periplasm]. L-lysine diffusion extracellular to periplasm, no gene assigned.
- H+ [periplasm] + L-lysine [cytosol] → H+ [cytosol] + L-lysine [periplasm]. L-lysine transport out via proton antiport (cytoplasm to extracellular), periplasmatic, no gene assigned.
- Maltohexaose [extracellular space] ⇌ Maltohexaose [periplasm]. Maltohexaose diffusion extracellular to periplasm, no gene assigned.
- ATP [cytosol] + H2O [cytosol] + Maltohexaose [periplasm] → ADP [cytosol] + H+ [cytosol] + Maltohexaose [cytosol] + phosphate [cytosol]. maltohexaose transport via ABC system, periplasmatic, no gene assigned.
- maltotriose [extracellular space] ⇌ maltotriose [periplasm]. maltotriose diffusion extracellular to periplasm, no gene assigned.
- ATP [cytosol] + H2O [cytosol] + maltotriose [periplasm] → ADP [cytosol] + H+ [cytosol] + maltotriose [cytosol] + phosphate [cytosol]. Maltotriose transport via ABC system, periplasmatic (EC 3.6.3), no gene assigned.
- Maltose [extracellular space] ⇌ Maltose [periplasm]. Maltose diffusion extracellular to periplasm, no gene assigned.
- ATP [cytosol] + H2O [cytosol] + Maltose [periplasm] → ADP [cytosol] + H+ [cytosol] + Maltose [cytosol] + phosphate [cytosol]. maltose transport via ABC system, periplasmatic (EC 3.6.3.19), no gene assigned.
- Maltose [periplasm] + Phosphoenolpyruvate [cytosol] → Maltose 6-phosphate [cytosol] + Pyruvate [cytosol]. maltose transport via PEP:Pyr PTS, periplasmatic, no gene assigned.
- L-malate [extracellular space] ⇌ L-malate [periplasm]. (S)-malate(2-) diffusion extracellular to periplasm, no gene assigned.
- 2 H+ [periplasm] + L-malate [periplasm] → 2 H+ [cytosol] + L-malate [cytosol]. Malate transport via proton symport (2 H), periplasmatic, no gene assigned.
- D-Mannose 6-phosphate [extracellular space] ⇌ D-Mannose 6-phosphate [periplasm]. D-Mannose 6-phosphate diffusion extracellular to periplasm, no gene assigned.
- D-Mannose 6-phosphate [periplasm] + 2 phosphate [cytosol] → D-Mannose 6-phosphate [cytosol] + 2 phosphate [periplasm]. Mannose-6-phosphate transport via phosphate antiport, periplasmatic, no gene assigned.
- mannotriose (beta-1,4) [extracellular space] ⇌ mannotriose (beta-1,4) [periplasm]. mannotriose (beta-1,4) diffusion extracellular to periplasm, no gene assigned.
- ATP [cytosol] + H2O [cytosol] + mannotriose (beta-1,4) [periplasm] → ADP [cytosol] + H+ [cytosol] + mannotriose (beta-1,4) [cytosol] + phosphate [cytosol]. mannotriose transport via ABC transporter, periplasmatic, no gene assigned.
- D-Mannose [extracellular space] ⇌ D-Mannose [periplasm]. D-Mannose diffusion extracellular to periplasm, no gene assigned.
- D-Mannose [periplasm] + Phosphoenolpyruvate [cytosol] → D-Mannose 6-phosphate [cytosol] + Pyruvate [cytosol]. D-mannose transport via PEP:Pyr PTS, periplasmatic, no gene assigned.
- Midazolam-Glucuronide [extracellular space] ⇌ Midazolam-Glucuronide [periplasm]. Midazolam-Glucuronide diffusion extracellular to periplasm, no gene assigned.
- H+ [periplasm] + Midazolam-Glucuronide [periplasm] → H+ [cytosol] + Midazolam-Glucuronide [cytosol]. Glucuronate transport in via proton symport Midazolam-glucuronide, periplasmatic, no gene assigned.
- Midazolam Glucuronide [extracellular space] ⇌ Midazolam Glucuronide [periplasm]. Midazolam Glucuronide diffusion extracellular to periplasm, no gene assigned.
- H+ [periplasm] + Midazolam Glucuronide [periplasm] → H+ [cytosol] + Midazolam Glucuronide [cytosol]. Glucuronate transport in via proton symport Midazolam Glucuronide, periplasmatic, no gene assigned.
- Midazolam [cytosol] → Midazolam [periplasm]. beta-glucuronidase reaction product export Midazolam, periplasmatic, no gene assigned.
- Midazolam [extracellular space] ⇌ Midazolam [periplasm]. Midazolam diffusion extracellular to periplasm, no gene assigned.
- Melibiose [extracellular space] ⇌ Melibiose [periplasm]. Melibiose diffusion extracellular to periplasm, no gene assigned.
- H+ [periplasm] + Melibiose [periplasm] ⇌ H+ [cytosol] + Melibiose [cytosol]. Melibiose transport in via symport, reversible, periplasmatic, no gene assigned.
- methanol [extracellular space] ⇌ methanol [periplasm]. methanol diffusion extracellular to periplasm, no gene assigned.
- methanol [periplasm] ⇌ methanol [cytosol]. Methanol Diffusion, periplasmatic, no gene assigned.
- L-methionyl-L-alanine [extracellular space] ⇌ L-methionyl-L-alanine [periplasm]. L-methionyl-L-alanine diffusion extracellular to periplasm, no gene assigned.
- ATP [cytosol] + H2O [cytosol] + L-methionyl-L-alanine [periplasm] → ADP [cytosol] + H+ [cytosol] + L-methionyl-L-alanine [cytosol] + phosphate [cytosol]. L-methionyl-L-alanine transport via ABC system, periplasmatic, no gene assigned.
- L-methionine-R-sulfoxide [extracellular space] ⇌ L-methionine-R-sulfoxide [periplasm]. L-methionine-R-sulfoxide diffusion extracellular to periplasm, no gene assigned.
- ATP [cytosol] + H2O [cytosol] + L-methionine-R-sulfoxide [periplasm] → ADP [cytosol] + H+ [cytosol] + L-methionine-R-sulfoxide [cytosol] + phosphate [cytosol]. L-methionine R-oxide transport via ABC system, periplasmatic, no gene assigned.
- L-Methionine Sulfoxide [extracellular space] ⇌ L-Methionine Sulfoxide [periplasm]. L-Methionine Sulfoxide diffusion extracellular to periplasm, no gene assigned.
- ATP [cytosol] + H2O [cytosol] + L-Methionine Sulfoxide [periplasm] → ADP [cytosol] + H+ [cytosol] + L-Methionine Sulfoxide [cytosol] + phosphate [cytosol]. L-methionine S-oxide transport via ABC system, periplasmatic, no gene assigned.
- D-Methionine [extracellular space] ⇌ D-Methionine [periplasm]. D-Methionine diffusion extracellular to periplasm, no gene assigned.
- ATP [cytosol] + H2O [cytosol] + D-Methionine [periplasm] → ADP [cytosol] + H+ [cytosol] + D-Methionine [cytosol] + phosphate [cytosol]. D-methionine transport via ABC system, periplasmatic, no gene assigned.
- L-methionine [extracellular space] ⇌ L-methionine [periplasm]. L-methionine diffusion extracellular to periplasm, no gene assigned.
- magnesium [extracellular space] ⇌ magnesium [periplasm]. magnesium diffusion extracellular to periplasm, no gene assigned.
- ATP [cytosol] + H2O [cytosol] + magnesium [periplasm] → ADP [cytosol] + H+ [cytosol] + magnesium [cytosol] + phosphate [cytosol]. magnesium transport via ABC system, periplasmatic, no gene assigned.
- magnesium [cytosol] ⇌ magnesium [periplasm]. magnesium transport in/out via permease (no H+), periplasmatic, no gene assigned.
- Misonidazole Glucuronide [extracellular space] ⇌ Misonidazole Glucuronide [periplasm]. Misonidazole Glucuronide diffusion extracellular to periplasm, no gene assigned.
- H+ [periplasm] + Misonidazole Glucuronide [periplasm] → H+ [cytosol] + Misonidazole Glucuronide [cytosol]. Glucuronate transport in via proton symport Misonidazole Glucuronide, periplasmatic, no gene assigned.
- Misonidazole [cytosol] → Misonidazole [periplasm]. beta-glucuronidase reaction product export Misonidazole, periplasmatic, no gene assigned.
- Misonidazole [extracellular space] ⇌ Misonidazole [periplasm]. Misonidazole diffusion extracellular to periplasm, no gene assigned.
- Menaquinone 8 [cytosol] ⇌ Menaquinone 8 [periplasm]. Menaquinone Secretion/ Uptake (Menaquinone 8), periplasmatic, no gene assigned.
- Menaquinone 8 [extracellular space] ⇌ Menaquinone 8 [periplasm]. Menaquinone 8 diffusion extracellular to periplasm, no gene assigned.
- Mn2+ [extracellular space] ⇌ Mn2+ [periplasm]. Mn2+ diffusion extracellular to periplasm, no gene assigned.
- ATP [cytosol] + H2O [cytosol] + Mn2+ [periplasm] → ADP [cytosol] + H+ [cytosol] + Mn2+ [cytosol] + phosphate [cytosol]. manganese transport via ABC system, periplasmatic, no gene assigned.
- H+ [periplasm] + Mn2+ [periplasm] → H+ [cytosol] + Mn2+ [cytosol]. manganese transport in via proton symport, periplasmatic, no gene assigned.
- D-Mannitol [extracellular space] ⇌ D-Mannitol [periplasm]. D-Mannitol diffusion extracellular to periplasm, no gene assigned.
- D-Mannitol [periplasm] + Phosphoenolpyruvate [cytosol] → D-Mannitol 1-phosphate [cytosol] + Pyruvate [cytosol]. mannitol transport via PEP:Pyr PTS, periplasmatic, no gene assigned.
- 3-(n-Morpholino)Propanesulfonic Acid [extracellular space] ⇌ 3-(n-Morpholino)Propanesulfonic Acid [periplasm]. 3-(n-Morpholino)Propanesulfonic Acid diffusion extracellular to periplasm, no gene assigned.
- ATP [cytosol] + H2O [cytosol] + 3-(n-Morpholino)Propanesulfonic Acid [periplasm] → ADP [cytosol] + H+ [cytosol] + 3-(n-Morpholino)Propanesulfonic Acid [cytosol] + phosphate [cytosol]. MOPS transport via ABC system, periplasmatic, no gene assigned.
- Morphine 3-Glucuronide [extracellular space] ⇌ Morphine 3-Glucuronide [periplasm]. Morphine 3-Glucuronide diffusion extracellular to periplasm, no gene assigned.
- H+ [periplasm] + Morphine 3-Glucuronide [periplasm] → H+ [cytosol] + Morphine 3-Glucuronide [cytosol]. Glucuronate transport in via proton symport Morphine 3-Glucuronide, periplasmatic, no gene assigned.
- Morphine 6-Glucuronide [extracellular space] ⇌ Morphine 6-Glucuronide [periplasm]. Morphine 6-Glucuronide diffusion extracellular to periplasm, no gene assigned.
- H+ [periplasm] + Morphine 6-Glucuronide [periplasm] → H+ [cytosol] + Morphine 6-Glucuronide [cytosol]. Glucuronate transport in via proton symport Morphine 6-Glucuronide, periplasmatic, no gene assigned.
- Morphine [cytosol] → Morphine [periplasm]. beta-glucuronidase reaction product export Morphine, periplasmatic, no gene assigned.
- Morphine [extracellular space] ⇌ Morphine [periplasm]. Morphine diffusion extracellular to periplasm, no gene assigned.
- methanesulfonate [extracellular space] ⇌ methanesulfonate [periplasm]. methanesulfonate diffusion extracellular to periplasm, no gene assigned.
- ATP [cytosol] + H2O [cytosol] + methanesulfonate [periplasm] → ADP [cytosol] + H+ [cytosol] + methanesulfonate [cytosol] + phosphate [cytosol]. methanesulfonate transport via ABC system (periplasm), periplasmatic, no gene assigned.
- Metronidazole Beta-D-Glucuronide [extracellular space] ⇌ Metronidazole Beta-D-Glucuronide [periplasm]. Metronidazole Beta-D-Glucuronide diffusion extracellular to periplasm, no gene assigned.
- H+ [periplasm] + Metronidazole Beta-D-Glucuronide [periplasm] → H+ [cytosol] + Metronidazole Beta-D-Glucuronide [cytosol]. Glucuronate transport in via proton symport Metronidazole Beta-D-Glucuronide, periplasmatic, no gene assigned.
- Metronidazole [cytosol] → Metronidazole [periplasm]. beta-glucuronidase reaction product export Metronidazole, periplasmatic, no gene assigned.
- Metronidazole [extracellular space] ⇌ Metronidazole [periplasm]. Metronidazole diffusion extracellular to periplasm, no gene assigned.
- Sodium [extracellular space] ⇌ Sodium [periplasm]. Sodium diffusion extracellular to periplasm, no gene assigned.
- H+ [periplasm] + Sodium [cytosol] ⇌ H+ [cytosol] + Sodium [periplasm]. Sodium Proton Antiporter (H:Na Is 1:1), periplasmatic, no gene assigned.
- Nitrosochloramphenicol [extracellular space] ⇌ Nitrosochloramphenicol [periplasm]. Nitrosochloramphenicol diffusion extracellular to periplasm, no gene assigned.
- Ammonium [periplasm] ⇌ Ammonium [cytosol]. Transport of Ammonium ion, periplasmatic, no gene assigned.
- Ammonium [extracellular space] ⇌ Ammonium [periplasm]. Ammonium diffusion extracellular to periplasm, no gene assigned.
- NMN [extracellular space] ⇌ NMN [periplasm]. NMN diffusion extracellular to periplasm, no gene assigned.
- NMN [periplasm] → NMN [cytosol]. NMN permease, periplasmatic, no gene assigned.
- Nitrite [extracellular space] ⇌ Nitrite [periplasm]. Nitrite diffusion extracellular to periplasm, no gene assigned.
- H+ [periplasm] + Nitrite [periplasm] → H+ [cytosol] + Nitrite [cytosol]. nitrite transport in via proton symport, irreversible, periplasmatic, no gene assigned.
- Nitrite [cytosol] + Nitrate [periplasm] → Nitrite [periplasm] + Nitrate [cytosol]. nitrate transport in via nitrite antiport, periplasmatic, no gene assigned.
- Nitrate [extracellular space] ⇌ Nitrate [periplasm]. Nitrate diffusion extracellular to periplasm, no gene assigned.
- Nisoldipine (M5) Glucuronide [extracellular space] ⇌ Nisoldipine (M5) Glucuronide [periplasm]. Nisoldipine (M5) Glucuronide diffusion extracellular to periplasm, no gene assigned.
- H+ [periplasm] + Nisoldipine (M5) Glucuronide [periplasm] → H+ [cytosol] + Nisoldipine (M5) Glucuronide [cytosol]. Glucuronate transport in via proton symport Nisoldipine (M5) Glucuronide, periplasmatic, no gene assigned.
- Nisoldipine (M5) [cytosol] → Nisoldipine (M5) [periplasm]. beta-glucuronidase reaction product export Nisoldipine (M5), periplasmatic, no gene assigned.
- Nisoldipine (M5) [extracellular space] ⇌ Nisoldipine (M5) [periplasm]. Nisoldipine (M5) diffusion extracellular to periplasm, no gene assigned.
- Norverapamil Glucuronide [extracellular space] ⇌ Norverapamil Glucuronide [periplasm]. Norverapamil Glucuronide diffusion extracellular to periplasm, no gene assigned.
- H+ [periplasm] + Norverapamil Glucuronide [periplasm] → H+ [cytosol] + Norverapamil Glucuronide [cytosol]. Glucuronate transport in via proton symport Norverapamil Glucuronide, periplasmatic, no gene assigned.
- Norverapamil [extracellular space] ⇌ Norverapamil [periplasm]. Norverapamil diffusion extracellular to periplasm, no gene assigned.
- Nitrazepam, Benzalin, Neozepam [extracellular space] ⇌ Nitrazepam, Benzalin, Neozepam [periplasm]. Nitrazepam, Benzalin, Neozepam diffusion extracellular to periplasm, no gene assigned.
- N-Hydroxylated Phenacetin Glucuronide [extracellular space] ⇌ N-Hydroxylated Phenacetin Glucuronide [periplasm]. N-Hydroxylated Phenacetin Glucuronide diffusion extracellular to periplasm, no gene assigned.
- N-Hydroxylated Phenacetin Glucuronide [periplasm] + H+ [periplasm] → N-Hydroxylated Phenacetin Glucuronide [cytosol] + H+ [cytosol]. Glucuronate transport in via proton symport N-Hydroxylated Phenacetin Glucuronide, periplasmatic, no gene assigned.
- N-Hydroxylated Phenacetin [cytosol] → N-Hydroxylated Phenacetin [periplasm]. beta-glucuronidase reaction product export N-Hydroxylated Phenacetin, periplasmatic, no gene assigned.
- N-Hydroxylated Phenacetin [extracellular space] ⇌ N-Hydroxylated Phenacetin [periplasm]. N-Hydroxylated Phenacetin diffusion extracellular to periplasm, no gene assigned.
- O2 [periplasm] → O2 [cytosol]. O2 transport in via diffusion, periplasmatic, no gene assigned.
- O2 [extracellular space] ⇌ O2 [periplasm]. O2 diffusion extracellular to periplasm, no gene assigned.
- octadecanoate (n-C18:0) [extracellular space] ⇌ octadecanoate (n-C18:0) [periplasm]. octadecanoate (n-C18:0) diffusion extracellular to periplasm, no gene assigned.
- H+ [periplasm] + octadecanoate (n-C18:0) [periplasm] → H+ [cytosol] + octadecanoate (n-C18:0) [cytosol]. Octadecanoate transport via proton symport, periplasmatic, no gene assigned.
- O-Desmethylepigalantamine Glucuronide [extracellular space] ⇌ O-Desmethylepigalantamine Glucuronide [periplasm]. O-Desmethylepigalantamine Glucuronide diffusion extracellular to periplasm, no gene assigned.
- H+ [periplasm] + O-Desmethylepigalantamine Glucuronide [periplasm] → H+ [cytosol] + O-Desmethylepigalantamine Glucuronide [cytosol]. Glucuronate transport in via proton symport O-Desmethylepigalantamine Glucuronide, periplasmatic, no gene assigned.
- O-Desmethylepigalantamine [cytosol] → O-Desmethylepigalantamine [periplasm]. beta-glucuronidase reaction product export O-Desmethylepigalantamine, periplasmatic, no gene assigned.
- O-Desmethylepigalantamine [extracellular space] ⇌ O-Desmethylepigalantamine [periplasm]. O-Desmethylepigalantamine diffusion extracellular to periplasm, no gene assigned.
- O-Desmethylgalantamine Glucuronide [extracellular space] ⇌ O-Desmethylgalantamine Glucuronide [periplasm]. O-Desmethylgalantamine Glucuronide diffusion extracellular to periplasm, no gene assigned.
- H+ [periplasm] + O-Desmethylgalantamine Glucuronide [periplasm] → H+ [cytosol] + O-Desmethylgalantamine Glucuronide [cytosol]. Glucuronate transport in via proton symport O-Desmethylgalantamine Glucuronide, periplasmatic, no gene assigned.
- O-Desmethylgalantamine [cytosol] → O-Desmethylgalantamine [periplasm]. beta-glucuronidase reaction product export O-Desmethylgalantamine, periplasmatic, no gene assigned.
- O-Desmethylgalantamine [extracellular space] ⇌ O-Desmethylgalantamine [periplasm]. O-Desmethylgalantamine diffusion extracellular to periplasm, no gene assigned.
- Etravarine Monohydroxylated Glucuronide (M7) [extracellular space] ⇌ Etravarine Monohydroxylated Glucuronide (M7) [periplasm]. Etravarine Monohydroxylated Glucuronide (M7) diffusion extracellular to periplasm, no gene assigned.
- H+ [periplasm] + Etravarine Monohydroxylated Glucuronide (M7) [periplasm] → H+ [cytosol] + Etravarine Monohydroxylated Glucuronide (M7) [cytosol]. Glucuronate transport in via proton symport Etravarine Monohydroxylated Glucuronide (M7), periplasmatic, no gene assigned.
- Etravarine Monohydroxylated (M1, M2, M3) [cytosol] → Etravarine Monohydroxylated (M1, M2, M3) [periplasm]. beta-glucuronidase reaction product export Etravarine Monohydroxylated (M1  M2  M3), periplasmatic, no gene assigned.
- Etravarine Monohydroxylated (M1, M2, M3) [extracellular space] ⇌ Etravarine Monohydroxylated (M1, M2, M3) [periplasm]. Etravarine Monohydroxylated (M1, M2, M3) diffusion extracellular to periplasm, no gene assigned.
- Phenobarbital O-Glucuronide [extracellular space] ⇌ Phenobarbital O-Glucuronide [periplasm]. Phenobarbital O-Glucuronide diffusion extracellular to periplasm, no gene assigned.
- H+ [periplasm] + Phenobarbital O-Glucuronide [periplasm] → H+ [cytosol] + Phenobarbital O-Glucuronide [cytosol]. Glucuronate transport in via proton symport Phenobarbital O-Glucuronide, periplasmatic, no gene assigned.
- P-Hydroxyphenobarbital [cytosol] → P-Hydroxyphenobarbital [periplasm]. beta-glucuronidase reaction product export P-Hydroxyphenobarbital, periplasmatic, no gene assigned.
- P-Hydroxyphenobarbital [extracellular space] ⇌ P-Hydroxyphenobarbital [periplasm]. P-Hydroxyphenobarbital diffusion extracellular to periplasm, no gene assigned.
- Lead [extracellular space] ⇌ Lead [periplasm]. Lead diffusion extracellular to periplasm, no gene assigned.
- ATP [cytosol] + H2O [cytosol] + Lead [cytosol] → ADP [cytosol] + H+ [cytosol] + Lead [periplasm] + phosphate [cytosol]. Lead (Pb+2) ABC transporter, periplasmatic, no gene assigned.
- p-Cresol [extracellular space] ⇌ p-Cresol [periplasm]. p-Cresol diffusion extracellular to periplasm, no gene assigned.
- H+ [periplasm] + p-Cresol [periplasm] ⇌ H+ [cytosol] + p-Cresol [cytosol]. p-cresol transport via proton symport, periplasmatic, no gene assigned.
- Protoheme [extracellular space] ⇌ Protoheme [periplasm]. Protoheme diffusion extracellular to periplasm, no gene assigned.
- ATP [cytosol] + H2O [cytosol] + Protoheme [periplasm] → ADP [cytosol] + H+ [cytosol] + Protoheme [cytosol] + phosphate [cytosol]. Heme transport via ABC system, periplasmatic, no gene assigned.
- L-phenylalanine [extracellular space] ⇌ L-phenylalanine [periplasm]. L-phenylalanine diffusion extracellular to periplasm, no gene assigned.
- H+ [periplasm] + L-phenylalanine [periplasm] → H+ [cytosol] + L-phenylalanine [cytosol]. L-phenylalanine transport via proton symport, periplasmatic, no gene assigned.
- L-phenylalanine [periplasm] ⇌ L-phenylalanine [cytosol]. Transport of L-Phenylalanine  via Diffusion, periplasmatic, no gene assigned.
- 3-(3-Hydroxyphenyl)Propionate Glucuronide [extracellular space] ⇌ 3-(3-Hydroxyphenyl)Propionate Glucuronide [periplasm]. 3-(3-Hydroxyphenyl)Propionate Glucuronide diffusion extracellular to periplasm, no gene assigned.
- H+ [periplasm] + 3-(3-Hydroxyphenyl)Propionate Glucuronide [periplasm] → H+ [cytosol] + 3-(3-Hydroxyphenyl)Propionate Glucuronide [cytosol]. Glucuronate transport in via proton symport 3-(3-Hydroxyphenyl)Propionate Glucuronide, periplasmatic, no gene assigned.
- p-hydroxyphenylpropionic acid [cytosol] → p-hydroxyphenylpropionic acid [periplasm]. beta-glucuronidase reaction product export 3-(3-hydroxyphenyl)propionate, periplasmatic, no gene assigned.
- p-hydroxyphenylpropionic acid [extracellular space] ⇌ p-hydroxyphenylpropionic acid [periplasm]. p-hydroxyphenylpropionic acid diffusion extracellular to periplasm, no gene assigned.
- Phenacetin Glucuronide [extracellular space] ⇌ Phenacetin Glucuronide [periplasm]. Phenacetin Glucuronide diffusion extracellular to periplasm, no gene assigned.
- H+ [periplasm] + Phenacetin Glucuronide [periplasm] → H+ [cytosol] + Phenacetin Glucuronide [cytosol]. Glucuronate transport in via proton symport Phenacetin Glucuronide, periplasmatic, no gene assigned.
- Pimelate [extracellular space] ⇌ Pimelate [periplasm]. Pimelate diffusion extracellular to periplasm, no gene assigned.
- Pimelate [periplasm] ⇌ Pimelate [cytosol]. pimelate transport via diffusion, reversible, periplasmatic, no gene assigned.
- ATP [cytosol] + H2O [cytosol] + phosphate [periplasm] → ADP [cytosol] + H+ [cytosol] + 2 phosphate [cytosol]. phosphate transport via ABC system, periplasmatic, no gene assigned.
- H+ [periplasm] + phosphate [periplasm] → H+ [cytosol] + phosphate [cytosol]. PIt6b irreversible, periplasmatic, no gene assigned.
- 3 Sodium [periplasm] + phosphate [periplasm] → 3 Sodium [cytosol] + phosphate [cytosol]. PIt7ir, periplasmatic, no gene assigned.
- phosphate [extracellular space] ⇌ phosphate [periplasm]. hydrogenphosphate diffusion extracellular to periplasm, no gene assigned.
- (R)-Pantothenate [extracellular space] ⇌ (R)-Pantothenate [periplasm]. (R)-Pantothenate diffusion extracellular to periplasm, no gene assigned.
- Sodium [periplasm] + (R)-Pantothenate [periplasm] → Sodium [cytosol] + (R)-Pantothenate [cytosol]. Pantothenate sodium symporter, periplasmatic, no gene assigned.
- H+ [cytosol] + Diphosphate [cytosol] → H+ [periplasm] + Diphosphate [periplasm]. Diphosphate export via proton symport, periplasmatic, no gene assigned.
- Diphosphate [extracellular space] ⇌ Diphosphate [periplasm]. Diphosphate diffusion extracellular to periplasm, no gene assigned.
- Phenylpropanoate [extracellular space] ⇌ Phenylpropanoate [periplasm]. Phenylpropanoate diffusion extracellular to periplasm, no gene assigned.
- H+ [periplasm] + Phenylpropanoate [periplasm] ⇌ H+ [cytosol] + Phenylpropanoate [cytosol]. 3-phenylpropionate transport via proton symport, reversible, periplasmatic, no gene assigned.
- Probenecid Acyl Beta-D-Glucuronide [extracellular space] ⇌ Probenecid Acyl Beta-D-Glucuronide [periplasm]. Probenecid Acyl Beta-D-Glucuronide diffusion extracellular to periplasm, no gene assigned.
- H+ [periplasm] + Probenecid Acyl Beta-D-Glucuronide [periplasm] → H+ [cytosol] + Probenecid Acyl Beta-D-Glucuronide [cytosol]. Glucuronate transport in via proton symport Probenecid Acyl Beta-D-Glucuronide, periplasmatic, no gene assigned.
- Probenecid [cytosol] → Probenecid [periplasm]. beta-glucuronidase reaction product export Probenecid, periplasmatic, no gene assigned.
- Probenecid [extracellular space] ⇌ Probenecid [periplasm]. Probenecid diffusion extracellular to periplasm, no gene assigned.
- Prontosil Glucuronide [extracellular space] ⇌ Prontosil Glucuronide [periplasm]. Prontosil Glucuronide diffusion extracellular to periplasm, no gene assigned.
- H+ [periplasm] + Prontosil Glucuronide [periplasm] → H+ [cytosol] + Prontosil Glucuronide [cytosol]. Glucuronate transport in via proton symport Prontosil Glucuronide, periplasmatic, no gene assigned.
- Prontosil [cytosol] → Prontosil [periplasm]. beta-glucuronidase reaction product export Prontosil, periplasmatic, no gene assigned.
- Prontosil [extracellular space] ⇌ Prontosil [periplasm]. Prontosil diffusion extracellular to periplasm, no gene assigned.
- Propranolol Glucuronide [extracellular space] ⇌ Propranolol Glucuronide [periplasm]. Propranolol Glucuronide diffusion extracellular to periplasm, no gene assigned.
- H+ [periplasm] + Propranolol Glucuronide [periplasm] → H+ [cytosol] + Propranolol Glucuronide [cytosol]. Glucuronate transport in via proton symport Propranolol Glucuronide, periplasmatic, no gene assigned.
- Propranolol [cytosol] → Propranolol [periplasm]. beta-glucuronidase reaction product export Propranolol, periplasmatic, no gene assigned.
- Propranolol [extracellular space] ⇌ Propranolol [periplasm]. Propranolol diffusion extracellular to periplasm, no gene assigned.
- L-proline [extracellular space] ⇌ L-proline [periplasm]. L-proline diffusion extracellular to periplasm, no gene assigned.
- L-proline [periplasm] ⇌ L-proline [cytosol]. Transport of Proline via Pat4, periplasmatic, no gene assigned.
- ATP [cytosol] + H2O [cytosol] + L-proline [periplasm] → ADP [cytosol] + H+ [cytosol] + phosphate [cytosol] + L-proline [cytosol]. L-proline transport via ABC system, periplasmatic, no gene assigned.
- H+ [periplasm] + L-proline [periplasm] → H+ [cytosol] + L-proline [cytosol]. L proline transport in via proton symport, periplasmatic, no gene assigned.
- Paroxetine Mii Glucuronide [extracellular space] ⇌ Paroxetine Mii Glucuronide [periplasm]. Paroxetine Mii Glucuronide diffusion extracellular to periplasm, no gene assigned.
- H+ [periplasm] + Paroxetine Mii Glucuronide [periplasm] → H+ [cytosol] + Paroxetine Mii Glucuronide [cytosol]. Glucuronate transport in via proton symport Paroxetine Mii Glucuronide, periplasmatic, no gene assigned.
- Paroxetine Mii [cytosol] → Paroxetine Mii [periplasm]. beta-glucuronidase reaction product export Paroxetine Mii, periplasmatic, no gene assigned.
- Paroxetine Mii [extracellular space] ⇌ Paroxetine Mii [periplasm]. Paroxetine Mii diffusion extracellular to periplasm, no gene assigned.
- Paroxetine Mi Glucuronide [extracellular space] ⇌ Paroxetine Mi Glucuronide [periplasm]. Paroxetine Mi Glucuronide diffusion extracellular to periplasm, no gene assigned.
- H+ [periplasm] + Paroxetine Mi Glucuronide [periplasm] → H+ [cytosol] + Paroxetine Mi Glucuronide [cytosol]. Glucuronate transport in via proton symport Paroxetine Mi Glucuronide, periplasmatic, no gene assigned.
- Paroxetine Mi [cytosol] → Paroxetine Mi [periplasm]. beta-glucuronidase reaction product export Paroxetine Mi, periplasmatic, no gene assigned.
- Paroxetine Mi [extracellular space] ⇌ Paroxetine Mi [periplasm]. Paroxetine Mi diffusion extracellular to periplasm, no gene assigned.
- pitavastatin-glucuronide [extracellular space] ⇌ pitavastatin-glucuronide [periplasm]. pitavastatin-glucuronide diffusion extracellular to periplasm, no gene assigned.
- H+ [periplasm] + pitavastatin-glucuronide [periplasm] → H+ [cytosol] + pitavastatin-glucuronide [cytosol]. Glucuronate transport in via proton symport pitavastatin-glucuronide, periplasmatic, no gene assigned.
- pitavastatin [cytosol] → pitavastatin [periplasm]. beta-glucuronidase reaction product export pitavastatin, periplasmatic, no gene assigned.
- pitavastatin [extracellular space] ⇌ pitavastatin [periplasm]. pitavastatin diffusion extracellular to periplasm, no gene assigned.
- pravastatin glucuronide [extracellular space] ⇌ pravastatin glucuronide [periplasm]. pravastatin glucuronide diffusion extracellular to periplasm, no gene assigned.
- H+ [periplasm] + pravastatin glucuronide [periplasm] → H+ [cytosol] + pravastatin glucuronide [cytosol]. Glucuronate transport in via proton symport pravastatin glucuronide, periplasmatic, no gene assigned.
- pravastatin [cytosol] → pravastatin [periplasm]. beta-glucuronidase reaction product export pravastatin, periplasmatic, no gene assigned.
- pravastatin [extracellular space] ⇌ pravastatin [periplasm]. pravastatin diffusion extracellular to periplasm, no gene assigned.
- Ubiquinone-8 [extracellular space] ⇌ Ubiquinone-8 [periplasm]. Ubiquinone-8 diffusion extracellular to periplasm, no gene assigned.
- Lactam N-Glucuronide Of R406 [extracellular space] ⇌ Lactam N-Glucuronide Of R406 [periplasm]. Lactam N-Glucuronide Of R406 diffusion extracellular to periplasm, no gene assigned.
- H+ [periplasm] + Lactam N-Glucuronide Of R406 [periplasm] → H+ [cytosol] + Lactam N-Glucuronide Of R406 [cytosol]. Glucuronate transport in via proton symport Lactam N-Glucuronide Of R406, periplasmatic, no gene assigned.
- R406 [cytosol] → R406 [periplasm]. beta-glucuronidase reaction product export R406, periplasmatic, no gene assigned.
- R406 [extracellular space] ⇌ R406 [periplasm]. R406 diffusion extracellular to periplasm, no gene assigned.
- Glucuronide R529 [extracellular space] ⇌ Glucuronide R529 [periplasm]. Glucuronide R529 diffusion extracellular to periplasm, no gene assigned.
- H+ [periplasm] + Glucuronide R529 [periplasm] → H+ [cytosol] + Glucuronide R529 [cytosol]. Glucuronate transport in via proton symport Glucuronide R529, periplasmatic, no gene assigned.
- R529 [cytosol] → R529 [periplasm]. beta-glucuronidase reaction product export R529, periplasmatic, no gene assigned.
- R529 [extracellular space] ⇌ R529 [periplasm]. R529 diffusion extracellular to periplasm, no gene assigned.
- R788 (Fostamatinib) [extracellular space] ⇌ R788 (Fostamatinib) [periplasm]. R788 (Fostamatinib) diffusion extracellular to periplasm, no gene assigned.
- regorafenib-N-ß-glucuronide [extracellular space] ⇌ regorafenib-N-ß-glucuronide [periplasm]. regorafenib-N-?î?Ö-glucuronide diffusion extracellular to periplasm, no gene assigned.
- H+ [periplasm] + regorafenib-N-ß-glucuronide [periplasm] → H+ [cytosol] + regorafenib-N-ß-glucuronide [cytosol]. Glucuronate transport in via proton symport regorafenib-glucuronide, periplasmatic, no gene assigned.
- Regorafenib [cytosol] → Regorafenib [periplasm]. beta-glucuronidase reaction product export regorafenib, periplasmatic, no gene assigned.
- Regorafenib [extracellular space] ⇌ Regorafenib [periplasm]. Regorafenib diffusion extracellular to periplasm, no gene assigned.
- Repaglinide Acyl-Beta-D-Glucuronide [extracellular space] ⇌ Repaglinide Acyl-Beta-D-Glucuronide [periplasm]. Repaglinide Acyl-Beta-D-Glucuronide diffusion extracellular to periplasm, no gene assigned.
- H+ [periplasm] + Repaglinide Acyl-Beta-D-Glucuronide [periplasm] → H+ [cytosol] + Repaglinide Acyl-Beta-D-Glucuronide [cytosol]. Glucuronate transport in via proton symport Repaglinide Acyl-Beta-D-Glucuronide, periplasmatic, no gene assigned.
- Repaglinide [cytosol] → Repaglinide [periplasm]. beta-glucuronidase reaction product export Repaglinide, periplasmatic, no gene assigned.
- Repaglinide [extracellular space] ⇌ Repaglinide [periplasm]. Repaglinide diffusion extracellular to periplasm, no gene assigned.
- D-ribose [extracellular space] ⇌ D-ribose [periplasm]. D-ribose diffusion extracellular to periplasm, no gene assigned.
- ATP [cytosol] + H2O [cytosol] + D-ribose [periplasm] → ADP [cytosol] + H+ [cytosol] + phosphate [cytosol] + D-ribose [cytosol]. D-ribose transport via ABC system, periplasmatic (EC 3.6.3.17), no gene assigned.
- ATP [cytosol] + H2O [cytosol] + D-ribose [cytosol] → ADP [cytosol] + H+ [cytosol] + phosphate [cytosol] + D-ribose [periplasm]. D-ribose transport out via ABC system, periplasmatic, no gene assigned.
- SKF 104557 Carbamyl Glucuronide [extracellular space] ⇌ SKF 104557 Carbamyl Glucuronide [periplasm]. SKF 104557 Carbamyl Glucuronide diffusion extracellular to periplasm, no gene assigned.
- H+ [periplasm] + SKF 104557 Carbamyl Glucuronide [periplasm] → H+ [cytosol] + SKF 104557 Carbamyl Glucuronide [cytosol]. Glucuronate transport in via proton symport SKF 104557 Carbamyl Glucuronide, periplasmatic, no gene assigned.
- SKF 104557 (N-Despropyl Ropinirole) [cytosol] → SKF 104557 (N-Despropyl Ropinirole) [periplasm]. beta-glucuronidase reaction product export SKF 104557  (N-Despropyl Ropinirole), periplasmatic, no gene assigned.
- SKF 104557 (N-Despropyl Ropinirole) [extracellular space] ⇌ SKF 104557 (N-Despropyl Ropinirole) [periplasm]. SKF 104557  (N-Despropyl Ropinirole) diffusion extracellular to periplasm, no gene assigned.
- SKF 96990 Glucuronide [extracellular space] ⇌ SKF 96990 Glucuronide [periplasm]. SKF 96990 Glucuronide diffusion extracellular to periplasm, no gene assigned.
- H+ [periplasm] + SKF 96990 Glucuronide [periplasm] → H+ [cytosol] + SKF 96990 Glucuronide [cytosol]. Glucuronate transport in via proton symport SKF 96990 Glucuronide, periplasmatic, no gene assigned.
- SKF 96990 [cytosol] → SKF 96990 [periplasm]. beta-glucuronidase reaction product export SKF 96990, periplasmatic, no gene assigned.
- SKF 96990 [extracellular space] ⇌ SKF 96990 [periplasm]. SKF 96990 diffusion extracellular to periplasm, no gene assigned.
- SKF 89124 Glucuronide [extracellular space] ⇌ SKF 89124 Glucuronide [periplasm]. SKF 89124 Glucuronide diffusion extracellular to periplasm, no gene assigned.

Subsystem: Transport, periplasmatic